Pathway: Butanoate metabolism - Burkholderia cenocepacia HI2424
KEGG pathway bch00650
Organism: Burkholderia cenocepacia HI2424 (Prokaryotes > Bacteria > Betaproteobacteria > Burkholderia)
Projected from a reference pathway through KEGG orthologs, so not all of it need apply to this organism.
Class: Metabolism > Carbohydrate metabolism

## Reactions
- Acetyl-CoA <=> Acetoacetyl-CoA. 2 Acetyl-CoA <=> CoA + Acetoacetyl-CoA (R00238, EC 2.3.1.9). Catalysed by acetyl-CoA C-acetyltransferase: Bcen2424_6276, Bcen2424_6232, Bcen2424_2772, Bcen2424_1790, Bcen2424_1904.
- Succinate <=> Fumarate. Quinone + Succinate <=> Hydroquinone + Fumarate (R02164, EC 1.3.5.1). Catalysed by succinate dehydrogenase flavoprotein subunit: Bcen2424_3936; succinate dehydrogenase iron-sulfur subunit: Bcen2424_3937, Bcen2424_6506; succinate dehydrogenase cytochrome b subunit: Bcen2424_3934.
- (R)-Malate <=> Pyruvate. (R)-Malate + NAD+ <=> Pyruvate + CO2 + NADH + H+ (R00215, EC 1.1.1.83). Catalysed by tartrate dehydrogenase/decarboxylase / D-malate dehydrogenase: Bcen2424_3709, Bcen2424_5707, Bcen2424_5903.
- Crotonoyl-CoA => Butanoyl-CoA. Butanoyl-CoA + NAD+ <=> Crotonoyl-CoA + NADH + H+ (R01171, EC 1.3.1.44). Catalysed by enoyl-[acyl-carrier protein] reductase / trans-2-enoyl-CoA reductase (NAD+): Bcen2424_5454.
- Crotonoyl-CoA <=> (S)-3-Hydroxybutanoyl-CoA. (S)-3-Hydroxybutanoyl-CoA <=> Crotonoyl-CoA + H2O (R03026, EC 4.2.1.17). Catalysed by enoyl-CoA hydratase: Bcen2424_0544, Bcen2424_0176.
- (S)-3-Hydroxybutanoyl-CoA <=> Acetoacetyl-CoA. (S)-3-Hydroxybutanoyl-CoA + NAD+ <=> Acetoacetyl-CoA + NADH + H+ (R01975, EC 1.1.1.35). Catalysed by 3-hydroxyacyl-CoA dehydrogenase: Bcen2424_1906, Bcen2424_2720.
- (S)-3-Hydroxybutanoyl-CoA <=> Acetoacetyl-CoA. (S)-3-Hydroxybutanoyl-CoA + NADP+ <=> Acetoacetyl-CoA + NADPH + H+ (R01976, EC 1.1.1.157). Catalysed by 3-hydroxybutyryl-CoA dehydrogenase: Bcen2424_3627, Bcen2424_4530, Bcen2424_6277.
- (R)-3-Hydroxybutanoyl-CoA <=> Acetoacetyl-CoA. (R)-3-Hydroxybutanoyl-CoA + NADP+ <=> Acetoacetyl-CoA + NADPH + H+ (R01977, EC 1.1.1.36). Catalysed by acetoacetyl-CoA reductase: Bcen2424_2771, Bcen2424_1789.
- (R)-3-Hydroxybutanoyl-CoA <=> Poly-beta-hydroxybutyrate. n (R)-3-Hydroxybutanoyl-CoA <=> Poly-beta-hydroxybutyrate + n CoA (R04254, EC 2.3.1.304). Catalysed by poly[(R)-3-hydroxyalkanoate] polymerase subunit PhaC: Bcen2424_1791.
- Poly-beta-hydroxybutyrate <=> (R)-3-((R)-3-Hydroxybutanoyloxy)butanoate. Poly-beta-hydroxybutyrate + H2O <=> Poly[(R)-3-hydroxybutanoate]x + (R)-3-((R)-3-Hydroxybutanoyloxy)butanoate (R05118, EC 3.1.1.75). Catalysed by poly(3-hydroxybutyrate) depolymerase: Bcen2424_2324, Bcen2424_3731.
- Maleic acid <=> Fumarate (R01087, EC 5.2.1.1). Catalysed by maleate isomerase: Bcen2424_4041, Bcen2424_6640.
